Path2Models BMID000000142194: Pentose and glucuronate interconversions
Organism: Methylophaga sp. (strain JAM1)
3 reactions and 3 genes.
The model assigns no subsystems; reactions are grouped by the KEGG pathway of their KEGG reaction, so a group may be only a fragment of its pathway. Arrows are two-way because the pipeline did not curate directions.

1. D-Ribulose-5-phosphate 3-epimerase (MNXR4653_i), EC 5.1.3.1
   D-xylulose 5-phosphate(2-) <-> D-ribulose 5-phosphate(2-)  (intracellular)
   Genes: Q7A_1677

2. UTP:alpha-D-glucose-1-phosphate uridylyltransferase (MNXR37123_i), EC 2.7.7.9
   H(+) + diphosphate(3-) + UDP-D-glucose(2-) <-> H(+) + UTP (3-) + alpha-D-glucose 1-phosphate(2-)  (intracellular)
   Genes: Q7A_1396

3. UDP-glucose:NAD+ 6-oxidoreductase (MNXR24865_i), EC 1.1.1.22
   H2O + UDP-D-glucose(2-) + 2 NAD(+) <-> 3 H(+) + 2 NADH(2-) + UDP-alpha-D-glucuronate(3-)  (intracellular)
   Genes: Q7A_1084

Genes: Q7A_1677, Q7A_1396, Q7A_1084